Path2Models BMID000000140996: Sulfur metabolism
Organism: Yarrowia lipolytica (strain CLIB 122 / E 150)
11 reactions and 10 genes.
The model assigns no subsystems; reactions are grouped by the KEGG pathway of their KEGG reaction, so a group may be only a fragment of its pathway. Arrows are two-way because the pipeline did not curate directions.

1. O3-acetyl-L-serine:hydrogen-sulfide 2-amino-2-carboxyethyltransferase (MNXR30965_i), EC 2.5.1.47, 2.5.1.49, 2.5.1.65, 4.2.99.8
   acetate + L-cysteine zwitterion <-> O-acetyl-L-serine zwitterion + hydrogen sulfide  (intracellular)
   Genes: YALI0E08536g or YALI0F14047g

2. O4-succinyl-L-homoserine:hydrogen sulfide S-(3-amino-3-carboxypropyl)transferase (MNXR32404_i), EC 2.5.1.-, 2.5.1.48, 4.2.99.9
   O-succinyl-L-homoserinate(1-) + hydrogen sulfide <-> homocysteine zwitterion + succinate(2-)  (intracellular)
   Genes: YALI0C22088g or YALI0D17402g

3. hydrogen-sulfide:NADP+ oxidoreductase (MNXR32737_i), EC 1.8.1.2, 1.8.2.2
   3 H2O + 3 NADP(+) + hydrogen sulfide <-> 3 H(+) + 3 NADPH + HSO(3)(-)  (intracellular)
   Genes: YALI0D11176g or YALI0E16368g

4. adenosine 3',5'-bisphosphate,sulfite:oxidized-thioredoxin oxidoreductase (3'-phosphoadenosine-5'-phosphosulfate -forming) (MNXR4102_i), EC 1.8.4.8
   H(+) + thioredoxin disulfide + adenosine 3',5'-bisphosphate + HSO(3)(-) <-> thioredoxin + 3'-phosphoadenosine-5'-phosphosulfate  (intracellular)
   Genes: YALI0B08140g

5. ATP:adenylylsulfate 3'-phosphotransferase (MNXR513_i), EC 2.7.1.25
   H(+) + 3'-phosphoadenosine-5'-phosphosulfate + ADP <-> adenosine 5'-phosphosulfate + ATP  (intracellular)
   Genes: YALI0E00418g or YALI0F27665g

6. ATP:sulfate adenylyltransferase (MNXR4764_i), EC 2.7.7.4
   H(+) + ATP + sulfate <-> diphosphate(3-) + adenosine 5'-phosphosulfate  (intracellular)
   Genes: YALI0B08184g

7. 3'-Phospho-5'-adenylyl sulfate 3'-phosphohydrolase (MNXR966_i), EC 3.1.3.7
   H2O + 3'-phosphoadenosine-5'-phosphosulfate <-> adenosine 5'-phosphosulfate + phosphate  (intracellular)
   Genes: YALI0F27665g or YALI0E00418g

8. ADP:sulfate adenylyltransferase (MNXR4859_i), EC 2.7.7.5
   H(+) + sulfate + ADP <-> adenosine 5'-phosphosulfate + phosphate  (intracellular)
   Genes: YALI0B08184g

9. Adenylylsulfate sulfohydrolase (MNXR5457_i), EC 3.6.2.1
   H2O + adenosine 5'-phosphosulfate <-> 2 H(+) + AMP + sulfate  (intracellular)
   Genes: YALI0B08184g

10. Hydrogen-sulfide:ferredoxin oxidoreductase (MNXR56739_i), EC 1.8.7.1
   8 H(+) + 3 reduced ferredoxin + HSO(3)(-) <-> 3 oxidized ferredoxin + 3 H2O + hydrogen sulfide  (intracellular)
   Genes: YALI0D11176g or YALI0E16368g

11. hydrogen-sulfide:acceptor oxidoreductase (MNXR56720_i), EC 1.8.99.1
   3 H2O + hydrogen sulfide + an oxidized electron acceptor <-> 6 H(+) + AH2 + HSO(3)(-)  (intracellular)
   Genes: YALI0D11176g or YALI0E16368g